One subsystem of S. cerevisiae genome-scale model (biosustain/cameo), a genome-scale metabolic model of Saccharomyces cerevisiae S288C: 5 reactions and 6 genes.

reaction | equation | compartment | EC | gene rule | PMID
N-formyl-L-kynurenine amidohydrolase | N-formyl-L-kynurenine <-> L-kynurenine_C10H12N2O3 + formate_CH2O2 | cytoplasm | - | BNA7 [YDR428C] | -
N-Formyl-L-kynurenine amidohydrolase | L-formylkynurenine_C11H12N2O4 <-> L-kynurenine_C10H12N2O3 + formate_CH2O2 | cytoplasm | - | BNA3 [YJL060W] | -
L-tyrosine N-formyltransferase | 10-formyltetrahydrofolate_C20H23N7O7 + L-tyrosine_C9H11NO3 -> 5,6,7,8-Tetrahydrofolate_C19H23N7O6 + N-Formyl-L-tyrosine_C10H11NO4 | cytoplasm | - | DIT1 [YDR403W] | -
N-formyltyrosine oxidase | 2 N-Formyl-L-tyrosine_C10H11NO4 + NADPH_C21H30N7O17P3 -> NADP(+)_C21H28N7O17P3 + N,N-bisformyl-dityrosine_C20H20N2O8 | cytoplasm | - | DIT2 [YDR402C] and NCP1 [YHR042W] | -
Indole-3-pyruvate decarboxylase | Indolepyruvate_C11H9NO3 <-> CO2_CO2 + Indole-3-acetaldehyde_C10H9NO | cytoplasm | - | ARO10 [YDR380W] | -

Subsystem: Tyrosine, Tryptophan, and Phenylalanine Metabolism